Pathway: Biosynthesis of nucleotide sugars - Pseudomonas sp. HN11
KEGG pathway pshn01250
Organism: Pseudomonas sp. HN11 (Prokaryotes > Bacteria > other Gammaproteobacteria > Pseudomonas)
Derived from the reference map by orthology, which does not show that the pathway is active here.
Only part of this genome's gene assignments is listed here.
Class: Pathway map

UDP-MurNAc biosynthesis, Fru-6P => UDP-MurNAc (module M00995, complete in this genome):
1. D-Fructose 6-phosphate => D-Glucosamine 6-phosphate. Reaction R00768.
2. D-Glucosamine 6-phosphate => alpha-D-Glucosamine 1-phosphate. Reaction R02060.
3. alpha-D-Glucosamine 1-phosphate => N-Acetyl-alpha-D-glucosamine 1-phosphate. Acetyl-CoA + alpha-D-Glucosamine 1-phosphate <=> CoA + N-Acetyl-alpha-D-glucosamine 1-phosphate (R05332, EC 2.3.1.157). Catalysed by bifunctional UDP-N-acetylglucosamine pyrophosphorylase / glucosamine-1-phosphate N-acetyltransferase: glmU (LVW35_28805).
4. N-Acetyl-alpha-D-glucosamine 1-phosphate => UDP-N-acetyl-alpha-D-glucosamine. UTP + N-Acetyl-alpha-D-glucosamine 1-phosphate <=> Diphosphate + UDP-N-acetyl-alpha-D-glucosamine (R00416, EC 2.7.7.23). Catalysed by bifunctional UDP-N-acetylglucosamine pyrophosphorylase / glucosamine-1-phosphate N-acetyltransferase: glmU.
5. UDP-N-acetyl-alpha-D-glucosamine => UDP-N-acetyl-3-(1-carboxyvinyl)-D-glucosamine. Phosphoenolpyruvate + UDP-N-acetyl-alpha-D-glucosamine <=> UDP-N-acetyl-3-(1-carboxyvinyl)-D-glucosamine + Orthophosphate (R00660, EC 2.5.1.7). Catalysed by UDP-N-acetylglucosamine 1-carboxyvinyltransferase: murA (LVW35_04440).
6. UDP-N-acetyl-3-(1-carboxyvinyl)-D-glucosamine => UDP-N-acetylmuramate. Reaction R03191 or R03192.

Further reactions:
  dTDP-glucose => dTDP-4-oxo-6-deoxy-D-glucose. dTDP-glucose <=> dTDP-4-oxo-6-deoxy-D-glucose + H2O (R06513, EC 4.2.1.46). Catalysed by dTDP-glucose 4,6-dehydratase: rfbB (LVW35_01315).
  D-Glucose 1-phosphate => CDP-glucose. CTP + D-Glucose 1-phosphate <=> Diphosphate + CDP-glucose (R00956, EC 2.7.7.33). Catalysed by glucose-1-phosphate cytidylyltransferase: rfbF (LVW35_21030).
  GDP-mannose => GDP-4-dehydro-6-deoxy-D-mannose. GDP-mannose <=> GDP-4-dehydro-6-deoxy-D-mannose + H2O (R00888, EC 4.2.1.47). Catalysed by GDPmannose 4,6-dehydratase: gmd (LVW35_21050).
  3-Deoxy-D-manno-octulosonate => CMP-3-deoxy-D-manno-octulosonate. CTP + 3-Deoxy-D-manno-octulosonate <=> Diphosphate + CMP-3-deoxy-D-manno-octulosonate (R03351, EC 2.7.7.38). Catalysed by 3-deoxy-manno-octulosonate cytidylyltransferase (CMP-KDO synthetase): kdsB (LVW35_16500).
  alpha-D-Glucose 6-phosphate => D-Glucose 1-phosphate. D-Glucose 1-phosphate <=> alpha-D-Glucose 6-phosphate (R00959, EC 5.4.2.2). Catalysed by phosphoglucomutase: pgm (LVW35_15155).

Modules complete in this genome:
  UDP-Glc biosynthesis, Glc => UDP-Glc (M00549)
  UDP-GlcNAc biosynthesis, prokaryotes, Fru-6P => UDP-GlcNAc (M00909)
  UDP-MurNAc biosynthesis, Fru-6P => UDP-MurNAc (M00995)
